# Microbial metabolism in diverse environments - Bifidobacterium longum subsp. longum BBMN68
KEGG pathway blb01120
Organism: Bifidobacterium longum subsp. longum BBMN68 (Prokaryotes > Bacteria > Actinomycetota > Bifidobacterium)
Projected from a reference pathway through KEGG orthologs, so not all of it need apply to this organism.
Class: Pathway map

Pentose phosphate pathway (Pentose phosphate cycle) (module M00004, complete in this genome)
(1) beta-D-Glucose 6-phosphate <=> D-Glucono-1,5-lactone 6-phosphate. beta-D-Glucose 6-phosphate + NADP+ <=> D-Glucono-1,5-lactone 6-phosphate + NADPH + H+ (R02736, EC 1.1.1.363, 1.1.1.49). Catalysed by glucose-6-phosphate 1-dehydrogenase: zwf (BBMN68_1185). Alternatively: beta-D-Glucose 6-phosphate + NAD+ <=> D-Glucono-1,5-lactone 6-phosphate + NADH + H+ (R10907, EC 1.1.1.363). Catalysed by glucose-6-phosphate 1-dehydrogenase: zwf.
(2) D-Glucono-1,5-lactone 6-phosphate <=> 6-Phospho-D-gluconate. D-Glucono-1,5-lactone 6-phosphate + H2O <=> 6-Phospho-D-gluconate (R02035, EC 3.1.1.31). Catalysed by 6-phosphogluconolactonase: magB (BBMN68_1187).
(3) 6-Phospho-D-gluconate <=> D-Ribulose 5-phosphate. 6-Phospho-D-gluconate + NADP+ <=> D-Ribulose 5-phosphate + CO2 + NADPH + H+ (R01528, EC 1.1.1.44). Catalysed by 6-phosphogluconate dehydrogenase: gnd (BBMN68_1188). Alternatively: 6-Phospho-D-gluconate + NAD+ <=> D-Ribulose 5-phosphate + CO2 + NADH + H+ (R10221, EC 1.1.1.343). Catalysed by 6-phosphogluconate dehydrogenase: gnd.
(4) D-Ribulose 5-phosphate <=> D-Xylulose 5-phosphate (R01529, EC 5.1.3.1). Catalysed by ribulose-phosphate 3-epimerase: rpe (BBMN68_466).
(5) From the product of step 3: D-Ribulose 5-phosphate <=> D-Ribose 5-phosphate. D-Ribose 5-phosphate <=> D-Ribulose 5-phosphate (R01056, EC 5.3.1.6). Catalysed by ribose 5-phosphate isomerase A: rpiA (BBMN68_1657).
(6) D-Ribose 5-phosphate + D-Xylulose 5-phosphate <=> Sedoheptulose 7-phosphate + D-Glyceraldehyde 3-phosphate. Sedoheptulose 7-phosphate + D-Glyceraldehyde 3-phosphate <=> D-Ribose 5-phosphate + D-Xylulose 5-phosphate (R01641, EC 2.2.1.1). Catalysed by transketolase: tktA (BBMN68_408).
(7) Sedoheptulose 7-phosphate + D-Glyceraldehyde 3-phosphate <=> D-Erythrose 4-phosphate + D-Fructose 6-phosphate (R08575, EC 2.2.1.2). Catalysed by transaldolase: mipB (BBMN68_407).
(8) D-Erythrose 4-phosphate + D-Xylulose 5-phosphate <=> D-Fructose 6-phosphate + D-Glyceraldehyde 3-phosphate. D-Fructose 6-phosphate + D-Glyceraldehyde 3-phosphate <=> D-Erythrose 4-phosphate + D-Xylulose 5-phosphate (R01067, EC 2.2.1.1). Catalysed by transketolase: tktA.
(9) D-Fructose 6-phosphate <=> alpha-D-Glucose 6-phosphate. alpha-D-Glucose 6-phosphate <=> D-Fructose 6-phosphate (R13199, EC 5.3.1.9). Catalysed by glucose-6-phosphate isomerase: pgi (BBMN68_1041).
(10) alpha-D-Glucose 6-phosphate <=> beta-D-Glucose 6-phosphate (R02739, EC 5.1.3.15, 5.3.1.9). Catalysed by glucose-6-phosphate 1-epimerase: BBMN68_1208; glucose-6-phosphate isomerase: pgi.

Reductive pentose phosphate cycle (Calvin cycle) (module M00165, partly present)
(1) CO2 + D-Ribulose 1,5-bisphosphate <=> 3-Phospho-D-glycerate. Reaction R00024. No gene is listed for this step.
(2) 3-Phospho-D-glycerate <=> 3-Phospho-D-glyceroyl phosphate. ATP + 3-Phospho-D-glycerate <=> ADP + 3-Phospho-D-glyceroyl phosphate (R01512, EC 2.7.2.3). Catalysed by phosphoglycerate kinase: pgk (BBMN68_399).
(3) 3-Phospho-D-glyceroyl phosphate <=> D-Glyceraldehyde 3-phosphate. D-Glyceraldehyde 3-phosphate + Orthophosphate + NAD+ <=> 3-Phospho-D-glyceroyl phosphate + NADH + H+ (R01061, EC 1.2.1.12). Catalysed by glyceraldehyde 3-phosphate dehydrogenase (phosphorylating): gapA (BBMN68_254).
(4) D-Glyceraldehyde 3-phosphate <=> Glycerone phosphate (R01015, EC 5.3.1.1). Catalysed by triosephosphate isomerase (TIM): tpiA (BBMN68_400).
(5) D-Glyceraldehyde 3-phosphate + Glycerone phosphate <=> D-Fructose 1,6-bisphosphate. D-Fructose 1,6-bisphosphate <=> Glycerone phosphate + D-Glyceraldehyde 3-phosphate (R01068, EC 4.1.2.13). Catalysed by fructose-bisphosphate aldolase, class II: fba (BBMN68_1277).
(6) D-Fructose 1,6-bisphosphate <=> D-Fructose 6-phosphate. Reaction R00762. No gene is listed for this step.
(7) D-Fructose 6-phosphate + D-Glyceraldehyde 3-phosphate <=> D-Erythrose 4-phosphate + D-Xylulose 5-phosphate. Reaction R01067 (tktA), as in step 8 of module M00004.
(8) D-Erythrose 4-phosphate + Glycerone phosphate <=> Sedoheptulose 1,7-bisphosphate. Sedoheptulose 1,7-bisphosphate <=> Glycerone phosphate + D-Erythrose 4-phosphate (R01829, EC 4.1.2.13). Catalysed by fructose-bisphosphate aldolase, class II: fba.
(9) From the product of step 7: D-Erythrose 4-phosphate + D-Fructose 6-phosphate <=> Sedoheptulose 7-phosphate + D-Glyceraldehyde 3-phosphate. Reaction R08575 (mipB), as in step 7 of module M00004.
(10) From the product of step 8: Sedoheptulose 1,7-bisphosphate <=> Sedoheptulose 7-phosphate. Reaction R01845. No gene is listed for this step.
(11) Sedoheptulose 7-phosphate + D-Glyceraldehyde 3-phosphate <=> D-Ribose 5-phosphate + D-Xylulose 5-phosphate. Reaction R01641 (tktA), as in step 6 of module M00004.
(12) D-Ribose 5-phosphate <=> D-Ribulose 5-phosphate. Reaction R01056 (rpiA), as in step 5 of module M00004.
(13) From the product of step 11: D-Xylulose 5-phosphate <=> D-Ribulose 5-phosphate. Reaction R01529 (rpe), as in step 4 of module M00004.
(14) D-Ribulose 5-phosphate <=> D-Ribulose 1,5-bisphosphate. Reaction R01523. No gene is listed for this step.

Further reactions
  Acetyl-CoA <=> Malonyl-CoA. ATP + Acetyl-CoA + HCO3- <=> ADP + Orthophosphate + Malonyl-CoA (R00742, EC 6.4.1.2). Catalysed by acetyl-CoA/propionyl-CoA/long-chain acyl-CoA carboxylase, biotin carboxylase, biotin carboxyl carrier protein: BBMN68_1556, BBMN68_891.
  Propanoyl-CoA <=> (S)-Methylmalonyl-CoA. ATP + Propanoyl-CoA + HCO3- <=> ADP + Orthophosphate + (S)-Methylmalonyl-CoA (R01859, EC 6.4.1.3). Catalysed by propionyl-CoA carboxylase beta subunit: BBMN68_1557; acetyl-CoA/propionyl-CoA/long-chain acyl-CoA carboxylase, biotin carboxylase, biotin carboxyl carrier protein: BBMN68_1556, BBMN68_891.
  Succinate <=> Fumarate. Quinone + Succinate <=> Hydroquinone + Fumarate (R02164, EC 1.3.5.1). Catalysed by succinate dehydrogenase flavoprotein subunit: sdhA (BBMN68_686); succinate dehydrogenase iron-sulfur subunit: frdB (BBMN68_687).
  Acetaldehyde <=> Acetyl-CoA. Acetaldehyde + CoA + NAD+ <=> Acetyl-CoA + NADH + H+ (R00228, EC 1.2.1.10). Catalysed by acetaldehyde dehydrogenase / alcohol dehydrogenase: putA2 (BBMN68_1612).
  Phosphoenolpyruvate <=> Oxaloacetate. Orthophosphate + Oxaloacetate <=> H2O + Phosphoenolpyruvate + CO2 (R00345, EC 4.1.1.31). Catalysed by phosphoenolpyruvate carboxylase: ppc (BBMN68_1333).
  Succinate <=> Succinyl-CoA. ATP + Succinate + CoA <=> ADP + Orthophosphate + Succinyl-CoA (R00405, EC 6.2.1.5). Catalysed by succinyl-CoA synthetase alpha subunit: sucD (BBMN68_423); succinyl-CoA synthetase beta subunit: sucC (BBMN68_422).
  2-Oxoglutarate <=> Isocitrate. Isocitrate + NADP+ <=> 2-Oxoglutarate + CO2 + NADPH + H+ (R00267, EC 1.1.1.42). Catalysed by isocitrate dehydrogenase: icd (BBMN68_366).
  Isocitrate <=> cis-Aconitate. Isocitrate <=> cis-Aconitate + H2O (R01900, EC 4.2.1.3). Catalysed by aconitate hydratase: acnA (BBMN68_286).
  cis-Aconitate <=> Citrate. Citrate <=> cis-Aconitate + H2O (R01325, EC 4.2.1.3). Catalysed by aconitate hydratase: acnA.
  Oxaloacetate + Acetyl-CoA <=> Citrate. Citrate + CoA <=> Acetyl-CoA + H2O + Oxaloacetate (R00351, EC 2.3.3.1). Catalysed by citrate synthase: gltA (BBMN68_1766).
  Isocitrate <=> Oxalosuccinate. Isocitrate + NADP+ <=> Oxalosuccinate + NADPH + H+ (R01899, EC 1.1.1.42). Catalysed by isocitrate dehydrogenase: icd.
  Oxalosuccinate <=> 2-Oxoglutarate. Oxalosuccinate <=> 2-Oxoglutarate + CO2 (R00268, EC 1.1.1.42). Catalysed by isocitrate dehydrogenase: icd.
  2-Oxoglutarate <=> L-Glutamate. L-Glutamate + NADP+ + H2O <=> 2-Oxoglutarate + Ammonia + NADPH + H+ (R00248, EC 1.4.1.13, 1.4.1.4). Catalysed by glutamate dehydrogenase (NADP+): gdhA (BBMN68_1362); glutamate synthase (NADPH) large chain: gltB (BBMN68_573); glutamate synthase (NADPH) small chain: gltD1 (BBMN68_572).
  Glycine <=> L-Serine. 5,10-Methylenetetrahydrofolate + Glycine + H2O <=> Tetrahydrofolate + L-Serine (R00945, EC 2.1.2.1). Catalysed by glycine hydroxymethyltransferase: glyA (BBMN68_781).
  D-Glycerate <=> 2-Phospho-D-glycerate. D-Glycerate + ATP <=> 2-Phospho-D-glycerate + ADP (R08572, EC 2.7.1.165). Catalysed by glycerate 2-kinase: BBMN68_585.
  2-Phospho-D-glycerate <=> Phosphoenolpyruvate. 2-Phospho-D-glycerate <=> Phosphoenolpyruvate + H2O (R00658, EC 4.2.1.11). Catalysed by enolase 1/2/3: eno (BBMN68_771).
  Acetate <=> Acetyl phosphate. ATP + Acetate <=> ADP + Acetyl phosphate (R00315, EC 2.7.2.1). Catalysed by acetate kinase: ackA (BBMN68_728).
  Formate + Tetrahydrofolate <=> 10-Formyltetrahydrofolate. Tetrahydrofolate + Formate + ATP <=> ADP + Orthophosphate + 10-Formyltetrahydrofolate (R00943, EC 6.3.4.3). Catalysed by formate--tetrahydrofolate ligase: thfS2 (BBMN68_1214).
  10-Formyltetrahydrofolate <=> 5,10-Methenyltetrahydrofolate. 5,10-Methenyltetrahydrofolate + H2O <=> 10-Formyltetrahydrofolate + H+ (R01655, EC 3.5.4.9). Catalysed by methylenetetrahydrofolate dehydrogenase (NADP+) / methenyltetrahydrofolate cyclohydrolase: folD (BBMN68_743).
  5,10-Methenyltetrahydrofolate <=> 5,10-Methylenetetrahydrofolate. 5,10-Methylenetetrahydrofolate + NADP+ <=> 5,10-Methenyltetrahydrofolate + NADPH (R01220, EC 1.5.1.5). Catalysed by methylenetetrahydrofolate dehydrogenase (NADP+) / methenyltetrahydrofolate cyclohydrolase: folD.
  5,10-Methylenetetrahydrofolate <=> 5-Methyltetrahydrofolate. 5-Methyltetrahydrofolate + NAD+ <=> 5,10-Methylenetetrahydrofolate + NADH + H+ (R07168, EC 1.5.1.54). Catalysed by methylenetetrahydrofolate reductase (NADH): metF (BBMN68_537).
  L-Aspartate <=> 4-Phospho-L-aspartate. ATP + L-Aspartate <=> ADP + 4-Phospho-L-aspartate (R00480, EC 2.7.2.4). Catalysed by aspartate kinase: lysC2 (BBMN68_1229).
  4-Phospho-L-aspartate <=> L-Aspartate 4-semialdehyde. L-Aspartate 4-semialdehyde + Orthophosphate + NADP+ <=> 4-Phospho-L-aspartate + NADPH + H+ (R02291, EC 1.2.1.11). Catalysed by aspartate-semialdehyde dehydrogenase: asd (BBMN68_1227).
  L-Ribulose 5-phosphate <=> D-Xylulose 5-phosphate (R05850, EC 5.1.3.4). Catalysed by L-ribulose-5-phosphate 4-epimerase: araD (BBMN68_1035).
  (Z)-But-2-ene-1,2,3-tricarboxylate <=> (2S,3R)-3-Hydroxybutane-1,2,3-tricarboxylate. (2S,3R)-3-Hydroxybutane-1,2,3-tricarboxylate <=> (Z)-But-2-ene-1,2,3-tricarboxylate + H2O (R04425, EC 4.2.1.99). Catalysed by aconitate hydratase A / 2-methylisocitrate dehydratase: acnA.
  Acetaldehyde <=> Acetate. Acetaldehyde + NAD+ + H2O <=> Acetate + NADH + H+ (R00710, EC 1.2.1.3). Catalysed by aldehyde dehydrogenase (NAD+): putA1 (BBMN68_872).
  Ethylene glycol <=> Glycolaldehyde. Ethylene glycol + NAD+ <=> Glycolaldehyde + NADH + H+ (R01781, EC 1.1.1.77). Catalysed by lactaldehyde reductase: dhaT (BBMN68_1706).
  Pyruvate <=> Phosphoenolpyruvate. ATP + Pyruvate <=> ADP + Phosphoenolpyruvate (R00200, EC 2.7.1.40). Catalysed by pyruvate kinase: pykF (BBMN68_738).
  Pyruvate <=> Acetyl-CoA. Pyruvate + CoA + NAD+ <=> Acetyl-CoA + CO2 + NADH + H+ (R00209, EC 1.2.1.104). Catalysed by dihydrolipoyl dehydrogenase: lpd1 (BBMN68_825).
  Pyruvate <=> Acetyl-CoA. Acetyl-CoA + Formate <=> CoA + Pyruvate (R00212, EC 2.3.1.54). Catalysed by formate C-acetyltransferase: pflD (BBMN68_700).
  L-Glutamate <=> L-Glutamine. 2 L-Glutamate + NADP+ <=> L-Glutamine + 2-Oxoglutarate + NADPH + H+ (R00114, EC 1.4.1.13). Catalysed by glutamate synthase (NADPH) large chain: gltB; glutamate synthase (NADPH) small chain: gltD1.
  2-Oxoglutarate <=> Succinyl-CoA. 2-Oxoglutarate + CoA + NAD+ <=> Succinyl-CoA + CO2 + NADH + H+ (R08549, EC 1.2.1.105). Catalysed by dihydrolipoyl dehydrogenase: lpd1.
  L-Glutamate <=> L-Glutamyl-tRNA(Glu). tRNA(Glu) + L-Glutamate + ATP <=> L-Glutamyl-tRNA(Glu) + Diphosphate + AMP (R05578, EC 6.1.1.17). Catalysed by glutamyl-tRNA synthetase: gltX1 (BBMN68_1205).
  3-Phospho-D-glycerate <=> 3-Phosphonooxypyruvate. 3-Phospho-D-glycerate + NAD+ <=> 3-Phosphonooxypyruvate + NADH + H+ (R01513, EC 1.1.1.95). Catalysed by D-3-phosphoglycerate dehydrogenase / 2-oxoglutarate reductase: serA2 (BBMN68_198).
  D-Fructose 6-phosphate <=> D-Erythrose 4-phosphate. D-Fructose 6-phosphate + Orthophosphate <=> Acetyl phosphate + D-Erythrose 4-phosphate + H2O (R00761, EC 4.1.2.22). Catalysed by xylulose-5-phosphate/fructose-6-phosphate phosphoketolase: xfp (BBMN68_708).
  D-Ribose 5-phosphate <=> 5-Phospho-alpha-D-ribose 1-diphosphate. ATP + D-Ribose 5-phosphate <=> AMP + 5-Phospho-alpha-D-ribose 1-diphosphate (R01049, EC 2.7.6.1). Catalysed by ribose-phosphate pyrophosphokinase: prsA2 (BBMN68_1158), prsA1 (BBMN68_724).
  L-Serine <=> 5,10-Methylenetetrahydromethanopterin. L-Serine + 5,6,7,8-Tetrahydromethanopterin <=> 5,10-Methylenetetrahydromethanopterin + Glycine + H2O (R09099, EC 2.1.2.1). Catalysed by glycine hydroxymethyltransferase: glyA.
  2-Phospho-D-glycerate <=> 3-Phospho-D-glycerate (R01518, EC 5.4.2.11). Catalysed by 2,3-bisphosphoglycerate-dependent phosphoglycerate mutase: gpmA (BBMN68_1687), BBMN68_352.
  alpha-D-Glucose 6-phosphate <=> beta-D-Fructose 6-phosphate (R02740, EC 5.3.1.9). Catalysed by glucose-6-phosphate isomerase: pgi.
  D-Gluconic acid <=> 6-Phospho-D-gluconate. ATP + D-Gluconic acid <=> ADP + 6-Phospho-D-gluconate (R01737, EC 2.7.1.12). Catalysed by gluconokinase: gntK2 (BBMN68_1351).
  L-Aspartate 4-semialdehyde <=> (2S,4S)-4-Hydroxy-2,3,4,5-tetrahydrodipicolinate. L-Aspartate 4-semialdehyde + Pyruvate <=> (2S,4S)-4-Hydroxy-2,3,4,5-tetrahydrodipicolinate + H2O (R10147, EC 4.3.3.7). Catalysed by 4-hydroxy-tetrahydrodipicolinate synthase: dapA (BBMN68_956).
  Ammonia <=> L-Glutamine. ATP + L-Glutamate + Ammonia <=> ADP + Orthophosphate + L-Glutamine (R00253, EC 6.3.1.2). Catalysed by glutamine synthetase: glnA1 (BBMN68_187), glnA2 (BBMN68_827).
  O-Succinyl-L-homoserine + Hydrogen sulfide <=> L-Homocysteine + Succinate (R01288, EC 2.5.1.48). Catalysed by cystathionine gamma-synthase: metC3 (BBMN68_917).
  D-Glucose 1-phosphate <=> UDP-glucose. UTP + D-Glucose 1-phosphate <=> Diphosphate + UDP-glucose (R00289, EC 2.7.7.9). Catalysed by UTP--glucose-1-phosphate uridylyltransferase: BBMN68_428.
  UDP-glucose <=> UDP-glucuronate. UDP-glucose + H2O + 2 NAD+ <=> UDP-glucuronate + 2 NADH + 2 H+ (R00286, EC 1.1.1.22). Catalysed by UDPglucose 6-dehydrogenase: BBMN68_1501.
  O-Phospho-L-serine <=> L-Serine. O-Phospho-L-serine + H2O <=> L-Serine + Orthophosphate (R00582, EC 3.1.3.3). Catalysed by phosphoserine phosphatase: serB2 (BBMN68_20).
  Ethanol <=> Acetaldehyde. Ethanol + NAD+ <=> Acetaldehyde + NADH + H+ (R00754, EC 1.1.1.1). Catalysed by acetaldehyde dehydrogenase / alcohol dehydrogenase: putA2.
  D-Fructose 1-phosphate <=> Glycerone phosphate. D-Fructose 1-phosphate <=> Glycerone phosphate + D-Glyceraldehyde (R02568, EC 4.1.2.13). Catalysed by fructose-bisphosphate aldolase, class II: fba.
  alpha-D-Glucose <=> beta-D-Glucose (R01602, EC 5.1.3.3). Catalysed by aldose 1-epimerase: galM1 (BBMN68_250), galM2 (BBMN68_251).
  beta-D-Glucose <=> beta-D-Glucose 6-phosphate. ATP + beta-D-Glucose <=> ADP + beta-D-Glucose 6-phosphate (R01600, EC 2.7.1.2). Catalysed by glucokinase: BBMN68_1723, BBMN68_232.
  beta-D-Glucose <=> beta-D-Glucose 6-phosphate. Polyphosphate + beta-D-Glucose <=> Polyphosphate + beta-D-Glucose 6-phosphate (R02187, EC 2.7.1.63). Catalysed by polyphosphate glucokinase: BBMN68_87.
  alpha-D-Glucose <=> alpha-D-Glucose 6-phosphate. ATP + alpha-D-Glucose <=> ADP + alpha-D-Glucose 6-phosphate (R01786, EC 2.7.1.2). Catalysed by glucokinase: BBMN68_1723, BBMN68_232.
  alpha-D-Glucose <=> alpha-D-Glucose 6-phosphate. Polyphosphate + alpha-D-Glucose <=> Polyphosphate + alpha-D-Glucose 6-phosphate (R02189, EC 2.7.1.63). Catalysed by polyphosphate glucokinase: BBMN68_87.
  D-Glucose 1-phosphate <=> alpha-D-Glucose 6-phosphate (R00959, EC 5.4.2.2). Catalysed by phosphoglucomutase: pgm (BBMN68_1663).
  Butanal <=> Butanoyl-CoA. Butanal + CoA + NAD+ <=> Butanoyl-CoA + NADH + H+ (R01172, EC 1.2.1.10). Catalysed by acetaldehyde dehydrogenase / alcohol dehydrogenase: putA2.
  Benzoyl phosphate <=> Benzoate. Benzoyl phosphate + H2O <=> Benzoate + Orthophosphate (R01421, EC 3.6.1.7). Catalysed by acylphosphatase: acyP (BBMN68_179).
  L-Homoserine <=> O-Phospho-L-homoserine. ATP + L-Homoserine <=> ADP + O-Phospho-L-homoserine (R01771, EC 2.7.1.39). Catalysed by homoserine kinase: thrB (BBMN68_1533).
  O-Phospho-L-homoserine <=> L-Threonine. O-Phospho-L-homoserine + H2O <=> L-Threonine + Orthophosphate (R01466, EC 4.2.3.1). Catalysed by threonine synthase: thrC (BBMN68_782).
  L-Threonine <=> Glycine. L-Threonine <=> Glycine + Acetaldehyde (R00751, EC 4.1.2.48). Catalysed by threonine aldolase: gly1 (BBMN68_850).
  L-Homoserine <=> L-Aspartate 4-semialdehyde. L-Homoserine + NAD+ <=> L-Aspartate 4-semialdehyde + NADH + H+ (R01773, EC 1.1.1.3). Catalysed by homoserine dehydrogenase: thrA (BBMN68_1532).
  L-Homoserine <=> L-Aspartate 4-semialdehyde. L-Homoserine + NADP+ <=> L-Aspartate 4-semialdehyde + NADPH + H+ (R01775, EC 1.1.1.3). Catalysed by homoserine dehydrogenase: thrA.
  L-Homoserine <=> O-Succinyl-L-homoserine. Succinyl-CoA + L-Homoserine <=> CoA + O-Succinyl-L-homoserine (R01777, EC 2.3.1.46). Catalysed by homoserine O-succinyltransferase/O-acetyltransferase: metA (BBMN68_1125).
  Pectin <=> Pectate. Pectin + n H2O <=> n Methanol + Pectate (R02362, EC 3.1.1.11). Catalysed by pectinesterase: BBMN68_1363.
  (S)-Lactate <=> Pyruvate. (S)-Lactate + NAD+ <=> Pyruvate + NADH + H+ (R00703, EC 1.1.1.27). Catalysed by L-lactate dehydrogenase: ldh (BBMN68_193), BBMN68_402.
  N-Succinyl-LL-2,6-diaminoheptanedioate <=> LL-2,6-Diaminoheptanedioate. N-Succinyl-LL-2,6-diaminoheptanedioate + H2O <=> Succinate + LL-2,6-Diaminoheptanedioate (R02734, EC 3.5.1.18). Catalysed by succinyl-diaminopimelate desuccinylase: argE2 (BBMN68_1538), pepV (BBMN68_615).
  LL-2,6-Diaminoheptanedioate <=> meso-2,6-Diaminoheptanedioate (R02735, EC 5.1.1.7). Catalysed by diaminopimelate epimerase: dapF (BBMN68_133).
  meso-2,6-Diaminoheptanedioate <=> L-Lysine. meso-2,6-Diaminoheptanedioate <=> L-Lysine + CO2 (R00451, EC 4.1.1.20). Catalysed by diaminopimelate decarboxylase: lysA (BBMN68_1531).
  O-Phospho-L-serine <=> 3-Phosphonooxypyruvate. O-Phospho-L-serine + 2-Oxoglutarate <=> 3-Phosphonooxypyruvate + L-Glutamate (R04173, EC 2.6.1.52). Catalysed by phosphoserine aminotransferase: serC (BBMN68_1690).
  2,3,4,5-Tetrahydrodipicolinate <=> (2S,4S)-4-Hydroxy-2,3,4,5-tetrahydrodipicolinate. 2,3,4,5-Tetrahydrodipicolinate + NAD+ + H2O <=> (2S,4S)-4-Hydroxy-2,3,4,5-tetrahydrodipicolinate + NADH + H+ (R04198, EC 1.17.1.8). Catalysed by 4-hydroxy-tetrahydrodipicolinate reductase: dapB (BBMN68_957).
  2,3,4,5-Tetrahydrodipicolinate <=> (2S,4S)-4-Hydroxy-2,3,4,5-tetrahydrodipicolinate. 2,3,4,5-Tetrahydrodipicolinate + NADP+ + H2O <=> (2S,4S)-4-Hydroxy-2,3,4,5-tetrahydrodipicolinate + NADPH + H+ (R04199, EC 1.17.1.8). Catalysed by 4-hydroxy-tetrahydrodipicolinate reductase: dapB.
  2,3,4,5-Tetrahydrodipicolinate <=> N-Succinyl-2-L-amino-6-oxoheptanedioate. Succinyl-CoA + 2,3,4,5-Tetrahydrodipicolinate + H2O <=> CoA + N-Succinyl-2-L-amino-6-oxoheptanedioate (R04365, EC 2.3.1.117). Catalysed by 2,3,4,5-tetrahydropyridine-2,6-dicarboxylate N-succinyltransferase: dapD (BBMN68_1767).
  N-Succinyl-LL-2,6-diaminoheptanedioate <=> N-Succinyl-2-L-amino-6-oxoheptanedioate. N-Succinyl-LL-2,6-diaminoheptanedioate + 2-Oxoglutarate <=> N-Succinyl-2-L-amino-6-oxoheptanedioate + L-Glutamate (R04475, EC 2.6.1.17). Catalysed by acetylornithine/N-succinyldiaminopimelate aminotransferase: argD (BBMN68_812).
  Chloroacetaldehyde <=> Chloroacetic acid. Chloroacetaldehyde + NAD+ + H2O <=> Chloroacetic acid + NADH + H+ (R05286, EC 1.2.1.3). Catalysed by aldehyde dehydrogenase (NAD+): putA1.
  trans-3-Chloro-2-propene-1-ol <=> trans-3-Chloroallyl aldehyde. trans-3-Chloro-2-propene-1-ol + NAD+ <=> trans-3-Chloroallyl aldehyde + NADH + H+ (R05233, EC 1.1.1.1). Catalysed by acetaldehyde dehydrogenase / alcohol dehydrogenase: putA2.
  trans-3-Chloroallyl aldehyde <=> trans-3-Chloroacrylic acid. trans-3-Chloroallyl aldehyde + H2O <=> trans-3-Chloroacrylic acid + 2 H+ (R05237, EC 1.2.1.3). Catalysed by aldehyde dehydrogenase (NAD+): putA1.
  cis-3-Chloro-2-propene-1-ol <=> cis-3-Chloroallyl aldehyde. cis-3-Chloro-2-propene-1-ol + NAD+ <=> cis-3-Chloroallyl aldehyde + NADH + H+ (R05234, EC 1.1.1.1). Catalysed by acetaldehyde dehydrogenase / alcohol dehydrogenase: putA2.
  cis-3-Chloroallyl aldehyde <=> cis-3-Chloroacrylic acid. cis-3-Chloroallyl aldehyde + H2O <=> cis-3-Chloroacrylic acid + 2 H+ (R05238, EC 1.2.1.3). Catalysed by aldehyde dehydrogenase (NAD+): putA1.
  1-Hydroxymethylnaphthalene <=> 1-Naphthaldehyde. 1-Hydroxymethylnaphthalene + NAD+ <=> 1-Naphthaldehyde + NADH + H+ (R06917, EC 1.1.1.1). Catalysed by acetaldehyde dehydrogenase / alcohol dehydrogenase: putA2.
  (2-Naphthyl)methanol <=> 2-Naphthaldehyde. (2-Naphthyl)methanol + NAD+ <=> 2-Naphthaldehyde + NADH + H+ (R06927, EC 1.1.1.1). Catalysed by acetaldehyde dehydrogenase / alcohol dehydrogenase: putA2.

Modules complete in this genome
  Pentose phosphate pathway (Pentose phosphate cycle) (M00004)
  Pentose phosphate pathway, oxidative phase, glucose-6P => ribulose-5P (M00006)
  Pentose phosphate pathway, non-oxidative phase, fructose-6P => ribose-5P (M00007)
